Glutamate metabolism in an organism or community that the file does not name
Subsystem of SRR9222121.asm1 (Gibbons-Lab/2021_microbiome_course_data), a genome-scale metabolic model of an organism or community that the file does not name. It holds 7 reactions and 18 genes.
The model file names no subsystems; reactions are grouped by the subsystem or pathway that their identifiers have in BiGG, VMH, KEGG or MetaCyc, so a group may be only a fragment of its pathway.

- L-Glutamine + H2O -> L-Glutamate + Ammonium in the periplasm. Glutaminase (EC 1.4.1.13, 1.4.7.1, 3.5.1.2, 3.5.1.38, 4.3.3.6, 6.3.4.2, 6.3.5.2, 6.3.5.4, 6.3.5.5), encoded by k141_1071_2 or k141_1192_2.
- N-Acetyl-D-glucosamine 1-phosphate + H+ + UTP <-> Diphosphate + UDP-N-acetyl-D-galactosamine in the cytosol. UDP N acetylglucosamine diphosphorylase (EC 2.7.7.23), encoded by k141_1216_18.
- ATP + L-Glutamate + Ammonium -> ADP + L-Glutamine + H+ + Phosphate in the cytosol. Glutamine synthetase (EC 6.3.1.2), encoded by k141_1138_52 or k141_1336_2.
- L-Glutamine + H2O -> L-Glutamate + Ammonium in the cytosol. Glutaminase (EC 1.4.1.13, 1.4.7.1, 3.5.1.2, 3.5.1.38, 4.3.3.6, 6.3.4.2, 6.3.5.2, 6.3.5.4, 6.3.5.5), encoded by k141_1138_21 or k141_1138_39 or k141_1138_40 or k141_1192_2 or k141_1416_1 or k141_76_58 or (k141_868_51 and k141_868_52).
- L-Glutamate + H2O + NADP+ <-> 2-Oxoglutarate + H+ + NADPH + Ammonium in the cytosol. Glutamate dehydrogenase (NADP) (EC 1.4.1.13, 1.4.1.3, 1.4.1.4), encoded by k141_1152_2 and k141_1381_18.
- 2-Oxoglutarate + L-Glutamine + H+ + NADH -> 2 L-Glutamate + NAD+ in the cytosol. Glutamate synthase  NADH2 (EC 1.4.1.14), encoded by k141_1352_154 or k141_1381_18 or k141_140_1 or k141_1416_1 or (k141_1152_2 and k141_1381_18) or (k141_1381_18 and k141_769_82 and k141_769_83).
- 2-Oxoglutarate + L-Glutamine + H+ + NADPH -> 2 L-Glutamate + NADP+ in the cytosol. Glutamate synthase (NADPH) (EC 1.4.1.13), encoded by k141_1352_154 or k141_140_1 or k141_1416_1 or (k141_1152_2 and k141_1381_18) or (k141_140_1 and k141_1416_1).

Genes: k141_1138_52, k141_1336_2, k141_1152_2, k141_1381_18, k141_1138_21, k141_1138_39, k141_1138_40, k141_1192_2, k141_1416_1, k141_76_58, k141_868_51, k141_868_52, k141_1071_2, k141_1352_154, k141_140_1, k141_769_82, k141_769_83, k141_1216_18